filtered-Reactions.tbl (DriesClose/Validation-PaRMMoSaHN): rosmarinic acid biosynthesis I
Organism: an organism or community that the file does not name
3 reactions and 3 genes.

reaction | equation | compartment | EC | gene rule | PMID
rxn00483_c0: L-Tryptophan:2-oxoglutarate aminotransferase | 2-Oxoglutarate + L-Tryptophan <=> L-Glutamate + Indolepyruvate | cytosol | 2.6.1.1, 2.6.1.57, 2.6.1.27 | KDHFCO_00365 or KDHFCO_00920 or KDHFCO_10455 | -
rxn01947_c0: 5-Hydroxy-L-tryptophan:2-oxoglutarate aminotransferase | 2-Oxoglutarate + 5-Hydroxy-L-tryptophan <=> L-Glutamate + 5-Hydroxyindolepyruvate | cytosol | 2.6.1.1, 2.6.1.57, 2.6.1.27 | KDHFCO_00365 or KDHFCO_00920 or KDHFCO_10455 | -
rxn01571_c0: Ferulate:CoA ligase (AMP-forming) | ATP + CoA + Ferulate => PPi + H+ + AMP + Feruloyl-CoA | cytosol | 6.2.1.34 | - | -